AGORA2 Enorma massiliensis phI: Galactose metabolism
Organism: Enorma massiliensis phI
9 reactions and 10 genes.

- H2O + Lactose 6-phosphate ⇌ 6-Phospho-D-galactose + beta D-glucose in the cytosol. 6-phospho-beta-galactosidase (EC 3.2.1.85), encoded by lacG or lacG. MetaNetX MNXR59466.
- 6-Phospho-D-galactose ⇌ D-Tagatose 6-phosphate in the cytosol. galactose-6-phosphate isomerase (EC 5.3.1.26), encoded by lacA or lacB. MetaNetX MNXR55526.
- H2O + Lactose → D-Galactose + D-glucose in the cytosol. b-galactosidase (EC 3.2.1.23), encoded by HGEM_RS07800 or HGEM_RS09965. MetaNetX MNXR93705.
- ATP + D-Galactose → ADP + D-galactopyranose 1-phosphate + H+ in the cytosol. Galactokinase (EC 2.7.1.6), encoded by HGEM_RS07785. MetaNetX MNXR32659.
- D-galactopyranose 1-phosphate + H+ + UTP ⇌ Diphosphate + UDP-D-galactose(2-) in the cytosol. Galactose-1-Phosphate Uridylyltransferase (EC 2.7.7.10, 2.7.7.64), encoded by HGEM_RS07780. Rhea 14212; KEGG R00502; MetaNetX MNXR100014.
- UDPglucose ⇌ UDP-D-galactose(2-) in the cytosol. UDPglucose 4-Epimerase (EC 5.1.3.2), encoded by galE. KEGG R00291; MetaNetX MNXR105057.
- D-galactopyranose 1-phosphate + UDPglucose ⇌ D-Glucose 1-phosphate + UDP-D-galactose(2-) in the cytosol. UDPglucose-Hexose-1-Phosphate Uridylyltransferase (EC 2.7.7.12), encoded by HGEM_RS07780. KEGG R00955; MetaNetX MNXR105090.
- D-Glucose 1-phosphate + H+ + UTP ⇌ Diphosphate + UDPglucose in the cytosol. UTP-Glucose-1-Phosphate Uridylyltransferase (EC 2.7.7.9), encoded by HGEM_RS02720. MetaNetX MNXR69105.
- D-Tagatose 1,6-biphosphate ⇌ Dihydroxyacetone phosphate + Glyceraldehyde 3-phosphate in the cytosol. Tagatose-bisphosphate aldolase (EC 4.1.2.40), encoded by HGEM_RS07900. MetaNetX MNXR51075.